# De Novo Triacylglycerol Biosynthesis TG(15:0/16:1(9Z)/24:1(15Z)) (SMP0088833, PW089852)

Organism: Rattus norvegicus
Category: Metabolic

## Summary
A triglyceride (TG, triacylglycerol, TAG, or triacylglyceride) is an ester derived from glycerol and three fatty acids. Triglycerides are the main constituents of body fat in humans and other animals, as well as vegetable fat. They are also present in the blood to enable the bidirectional transference of adipose fat and blood glucose from the liver, and are a major component of human skin oils (Wikipedia). De novo biosynthesis of triglycerides is also known as the phosphatidic acid pathway, and it is mainly associated with the liver and adipose tissue. All membrane-localized enzymes are coloured dark green in the image. First, dihydroxyacetone phosphate (or glycerone phosphate) from glycolysis is used by the cytosolic enzyme glycerol-3-phosphate dehydrogenase [NAD(+)] to synthesize sn-glycerol 3-phosphate. Second, the mitochondrial outer membrane enzyme glycerol-3-phosphate acyltransferase esterifies an acyl-group to the sn-1 position of sn-glycerol 3-phosphate to form 1-acyl-sn-glycerol 3-phosphate (lysophosphatidic acid or LPA). The next three steps are localized to the endoplasmic reticulum membrane. The enzyme 1-acyl-sn-glycerol-3-phosphate acyltransferase converts LPA into phosphatidic acid (1,2-diacyl-sn-glycerol 3-phosphate) by esterifying an acyl-group to the sn-2 position of the glycerol backbone. Next, magnesium-dependent phosphatidate phosphatase catalyzes the conversion of phosphatidic acid into diacylglycerol. Last, the enzyme diacylglycerol O-acyltransferase synthesizes triacylglycerol from diacylglycerol and a fatty acyl-CoA.

## Steps
1. NADH + Dihydroxyacetone phosphate + Hydrogen Ion => NAD + Glycerol 3-phosphate; catalyst: Glycerol-3-phosphate dehydrogenase [NAD(+)], cytoplasmic (Gpd1l)
2. Pentadecanoyl-CoA + Glycerol 3-phosphate => Coenzyme A + LPA(15:0/0:0); catalyst: Glycerol-3-phosphate acyltransferase 2, mitochondrial (Gpat2)
3. Transport: LPA(15:0/0:0) [Mitochondrial Outer Membrane] => LPA(15:0/0:0) [Endoplasmic Reticulum Membrane]
4. LPA(15:0/0:0) + Palmitoleyl-CoA => Coenzyme A + PA(15:0/16:1(9Z)); catalyst: 1-acylglycerol-3-phosphate O-acyltransferase 1
5. Water + PA(15:0/16:1(9Z)) => DG(15:0/16:1(9Z)/0:0) + Phosphate; catalyst: Lipin 2
6. Nervonoyl-CoA + DG(15:0/16:1(9Z)/0:0) => TG(15:0/16:1(9Z)/24:1(15Z)) + Coenzyme A; catalyst: Diacylglycerol O-acyltransferase (Dgat1)

## Linked pathways
Glycolysis via Dihydroxyacetone phosphate

## Proteins
Glycerol-3-phosphate dehydrogenase [NAD(+)] (Gpd1l, D3ZAP9); Glycerol-3-phosphate acyltransferase 2, mitochondrial (Gpat2, D3ZI76); 1-acylglycerol-3-phosphate O-acyltransferase 1; Lipin 2; Diacylglycerol O-acyltransferase 1 (Dgat1, Q9ERM3)

## Metabolites
Coenzyme A; DG(15:0/16:1(9Z)/0:0); Dihydroxyacetone phosphate; Glycerol 3-phosphate; Hydrogen Ion; LPA(15:0/0:0); NAD; NADH; Nervonoyl-CoA; PA(15:0/16:1(9Z)); Palmitoleyl-CoA; Pentadecanoyl-CoA; Phosphate; TG(15:0/16:1(9Z)/24:1(15Z)); Water